UDP-N-acetyl-D-galactosamine biosynthesis II in an organism or community that the file does not name
Subsystem of C_beijerinckii_791 (DriesClose/Validation-PaRMMoSaHN), a genome-scale metabolic model of an organism or community that the file does not name. It holds 13 reactions and 8 genes.

1. ATP:D-glucose 6-phosphotransferase (rxn00216_c0), EC 2.7.1.1, 2.7.1.2
   D-Glucose + ATP → H+ + ADP + D-glucose-6-phosphate  (cytosol)
   Genes: HFBJIN_24080 or HFBJIN_24985

2. D-glucose-6-phosphate aldose-ketose-isomerase (rxn00558_c0), EC 5.3.1.9
   D-glucose-6-phosphate ⇌ D-fructose-6-phosphate  (cytosol)
   Genes: HFBJIN_01820

3. beta-D-Glucose 6-phosphate ketol-isomerase (rxn02380_c0), EC 5.3.1.9
   beta-D-Glucose 6-phosphate ⇌ D-fructose-6-phosphate  (cytosol)
   Genes: HFBJIN_01820

4. alpha-D-Glucose 6-phosphate ketol-isomerase (rxn01977_c0), EC 5.3.1.9
   D-glucose-6-phosphate ⇌ beta-D-Glucose 6-phosphate  (cytosol)
   Genes: HFBJIN_01820

5. D-glucosamine-6-phosphate aminohydrolase (ketol isomerizing) (rxn00552_c0), EC 3.5.99.6, 5.3.1.10
   H2O + D-Glucosamine phosphate → NH3 + D-fructose-6-phosphate  (cytosol)
   Genes: HFBJIN_23190

6. ATP:beta-D-glucose 6-phosphotransferase (rxn01169_c0), EC 2.7.1.1, 2.7.1.2
   beta-D-Glucose + ATP → H+ + ADP + beta-D-Glucose 6-phosphate  (cytosol)
   Genes: HFBJIN_24080 or HFBJIN_24985

7. Acetyl-CoA:D-glucosamine-6-phosphate N-acetyltransferase (rxn01483_c0), EC 2.3.1.4
   Acetyl-CoA + D-Glucosamine phosphate → H+ + CoA + N-Acetyl-D-glucosamine 6-phosphate  (cytosol)
   Genes: HFBJIN_12340

8. N-Acetyl-D-glucosamine 1-phosphate 1,6-phosphomutase (rxn01505_c0), EC 5.4.2.3, 2.7.5.2
   N-Acetyl-D-glucosamine 6-phosphate ⇌ N-Acetyl-D-glucosamine1-phosphate  (cytosol)
   Genes: HFBJIN_01245

9. UTP:N-acetyl-alpha-D-glucosamine-1-phosphate uridylyltransferase (rxn00293_c0), EC 2.7.7.23
   UTP + N-Acetyl-D-glucosamine1-phosphate ⇌ PPi + UDP-N-acetylglucosamine  (cytosol)
   Genes: HFBJIN_00455

10. UDP-N-acetyl-D-glucosamine 4-epimerase (rxn00295_c0), EC 5.1.3.2
   UDP-N-acetylglucosamine ⇌ UDP-N-acetyl-D-galactosamine  (cytosol)
   Genes: HFBJIN_22550

11. D-glucosamine-6-phosphate aminohydrolase (ketol isomerizing) (rxn15061_c0), EC 3.5.99.6, 5.3.1.10
   H2O + D-Glucosamine phosphate → NH3 + 6-O-phosphonato-beta-D-fructofuranose  (cytosol)
   Genes: HFBJIN_23190

12. alpha-D-Glucose 6-phosphate ketol-isomerase (rxn15364_c0), EC 5.3.1.9
   6-O-phosphonato-alpha-D-glucopyranose ⇌ 6-O-phosphonato-beta-D-fructofuranose  (cytosol)
   Genes: HFBJIN_01820

13. ATP:alpha-D-glucose 6-phosphotransferase (rxn15249_c0), EC 2.7.1.1, 2.7.1.2
   ATP + ALPHA-D-GLUCOSE → H+ + ADP + 6-O-phosphonato-alpha-D-glucopyranose  (cytosol)
   Genes: HFBJIN_24080 or HFBJIN_24985

Genes: HFBJIN_24080, HFBJIN_24985, HFBJIN_00455, HFBJIN_22550, HFBJIN_23190, HFBJIN_01820, HFBJIN_12340, HFBJIN_01245